yeastGEM (demilappa/WorkshopTest1): Reactions with no subsystem (part 5 of 12)
Organism: an organism or community that the file does not name
1756 reactions and 333 genes.

636. DAG kinase (1-16:1, 2-18:1), ER membrane, EC 2.7.1.174
   diglyceride (1-16:1, 2-18:1) + CTP → H+ + phosphatidate (1-16:1, 2-18:1) + CDP  (endoplasmic reticulum membrane)
   Genes: DGK1
   Evidence: PMID 22345606

637. CDP-diacylglycerol synthase (1-16:1, 2-18:1), ER membrane, EC 2.7.7.41
   H+ + phosphatidate (1-16:1, 2-18:1) + CTP ⇌ diphosphate + CDP-diacylglycerol (1-16:1, 2-18:1)  (endoplasmic reticulum membrane)
   Genes: CDS1
   Evidence: PMID 22345606

638. PS synthase (1-16:1, 2-18:1), ER membrane, EC 2.7.8.8
   CDP-diacylglycerol (1-16:1, 2-18:1) + L-serine → H+ + CMP + phosphatidyl-L-serine (1-16:1, 2-18:1)  (endoplasmic reticulum membrane)
   Genes: CHO1
   Evidence: PMID 22345606

639. isa phosphatidyl-L-serine for PS (1-16:1, 2-18:1)
   phosphatidyl-L-serine (1-16:1, 2-18:1) → 0.689655 phosphatidyl-L-serine  (endoplasmic reticulum membrane)

640. PI synthase (1-16:1, 2-18:1), ER membrane, EC 2.7.8.11
   CDP-diacylglycerol (1-16:1, 2-18:1) + myo-inositol → H+ + CMP + 1-phosphatidyl-1D-myo-inositol (1-16:1, 2-18:1)  (endoplasmic reticulum membrane)
   Genes: PIS1
   Evidence: PMID 22345606

641. ethanolaminephosphotransferase (1-16:1, 2-18:1), ER membrane, EC 2.7.8.1, 2.7.8.2
   diglyceride (1-16:1, 2-18:1) + CDP-ethanolamine → H+ + CMP + phosphatidylethanolamine (1-16:1, 2-18:1)  (endoplasmic reticulum membrane)
   Genes: EPT1
   Evidence: PMID 22345606

642. PE methyltransferase (1-16:1, 2-18:1), ER membrane, EC 2.1.1.17, 2.1.1.71
   S-adenosyl-L-methionine + phosphatidylethanolamine (1-16:1, 2-18:1) → H+ + S-adenosyl-L-homocysteine + phosphatidyl-N-methylethanolamine (1-16:1, 2-18:1)  (endoplasmic reticulum membrane)
   Genes: CHO2 or OPI3
   Evidence: PMID 22345606

643. phosphatidyl-N-methylethanolamine methyltransferase (1-16:1, 2-18:1), ER membrane, EC 2.1.1.17, 2.1.1.71
   S-adenosyl-L-methionine + phosphatidyl-N-methylethanolamine (1-16:1, 2-18:1) → H+ + S-adenosyl-L-homocysteine + phosphatidyl-N,N-dimethylethanolamine (1-16:1, 2-18:1)  (endoplasmic reticulum membrane)
   Genes: OPI3
   Evidence: PMID 22345606

644. phosphatidyl-N,N-dimethylethanolamine methyltransferase (1-16:1, 2-18:1), ER membrane, EC 2.1.1.17, 2.1.1.71
   S-adenosyl-L-methionine + phosphatidyl-N,N-dimethylethanolamine (1-16:1, 2-18:1) → H+ + S-adenosyl-L-homocysteine + phosphatidylcholine (1-16:1, 2-18:1)  (endoplasmic reticulum membrane)
   Genes: OPI3
   Evidence: PMID 22345606

645. PC phospholipase B (1-16:1, 2-18:1), ER membrane, EC 3.1.1.5
   H2O + phosphatidylcholine (1-16:1, 2-18:1) → H+ + oleate + 1-acylglycerophosphocholine (16:1)  (endoplasmic reticulum membrane)
   Genes: NTE1
   Evidence: PMID 22345606

646. isa phosphatidylcholine for PC (1-16:1, 2-18:1)
   phosphatidylcholine (1-16:1, 2-18:1) → 0.7 phosphatidylcholine  (endoplasmic reticulum membrane)

647. isa phosphatidylethanolamine for PE (1-16:1, 2-18:1)
   phosphatidylethanolamine (1-16:1, 2-18:1) → 0.684211 phosphatidylethanolamine  (endoplasmic reticulum membrane)

648. cholinephosphotransferase (1-16:1, 2-18:1), ER membrane, EC 2.7.8.1, 2.7.8.2
   diglyceride (1-16:1, 2-18:1) + CDP-choline → H+ + CMP + phosphatidylcholine (1-16:1, 2-18:1)  (endoplasmic reticulum membrane)
   Genes: EPT1 or CPT1
   Evidence: PMID 22345606

649. dihydroxyacetone phosphate acyltransferase (16:1), ER membrane, EC 2.3.1.15, 2.3.1.42
   palmitoleoyl-CoA + dihydroxyacetone phosphate → CoA + acylglycerone phosphate (16:1)  (endoplasmic reticulum membrane)
   Genes: SCT1 or GPT2
   Evidence: PMID 22345606

650. acyl dhap reductase (16:1), ER membrane, EC 1.1.1.101
   H+ + NADPH + acylglycerone phosphate (16:1) → NADP(+) + 1-acyl-sn-glycerol 3-phosphate (16:1)  (endoplasmic reticulum membrane)
   Genes: AYR1
   Evidence: PMID 22345606

651. 1-acyl-sn-glycerol-3-phosphate acyltransferase (1-16:0, 2-16:1), ER membrane, EC 2.3.1.23, 2.3.1.51
   palmitoleoyl-CoA + 1-acyl-sn-glycerol 3-phosphate (16:0) → CoA + phosphatidate (1-16:0, 2-16:1)  (endoplasmic reticulum membrane)
   Genes: ALE1
   Evidence: PMID 22345606

652. PA phosphatase (1-16:0, 2-16:1), ER membrane, EC 3.1.3.4
   H2O + phosphatidate (1-16:0, 2-16:1) → phosphate + diglyceride (1-16:0, 2-16:1)  (endoplasmic reticulum membrane)
   Genes: PAH1
   Evidence: PMID 22345606

653. diacylglycerol acyltransferase (1-16:0, 2-16:1, 3-16:0), ER membrane, EC 2.3.1.20, 2.3.1.22, 2.3.1.26
   palmitoyl-CoA + diglyceride (1-16:0, 2-16:1) → CoA + triglyceride (1-16:0, 2-16:1, 3-16:0)  (endoplasmic reticulum membrane)
   Genes: ARE1 or ARE2 or DGA1
   Evidence: PMID 22345606

654. isa triglyceride for TAG (1-16:0, 2-16:1, 3-16:0)
   triglyceride (1-16:0, 2-16:1, 3-16:0) → 0.62963 triglyceride  (endoplasmic reticulum membrane)

655. diacylglycerol acyltransferase (1-16:0, 2-16:1, 3-16:1), ER membrane, EC 2.3.1.20, 2.3.1.22, 2.3.1.26
   palmitoleoyl-CoA + diglyceride (1-16:0, 2-16:1) → CoA + triglyceride (1-16:0, 2-16:1, 3-16:1)  (endoplasmic reticulum membrane)
   Genes: ARE1 or ARE2 or DGA1
   Evidence: PMID 22345606

656. diacylglycerol acyltransferase (1-16:0, 2-16:1, 3-18:0), ER membrane, EC 2.3.1.20, 2.3.1.22, 2.3.1.26
   stearoyl-CoA + diglyceride (1-16:0, 2-16:1) → CoA + triglyceride (1-16:0, 2-16:1, 3-18:0)  (endoplasmic reticulum membrane)
   Genes: ARE1 or ARE2 or DGA1
   Evidence: PMID 22345606

657. isa triglyceride for TAG (1-16:0, 2-16:1, 3-18:0)
   triglyceride (1-16:0, 2-16:1, 3-18:0) → 0.654321 triglyceride  (endoplasmic reticulum membrane)

658. diacylglycerol acyltransferase (1-16:0, 2-16:1, 3-18:1), ER membrane, EC 2.3.1.20, 2.3.1.22, 2.3.1.26
   oleoyl-CoA + diglyceride (1-16:0, 2-16:1) → CoA + triglyceride (1-16:0, 2-16:1, 3-18:1)  (endoplasmic reticulum membrane)
   Genes: ARE1 or ARE2 or DGA1
   Evidence: PMID 22345606

659. DAG kinase (1-16:0, 2-16:1), ER membrane, EC 2.7.1.174
   diglyceride (1-16:0, 2-16:1) + CTP → H+ + phosphatidate (1-16:0, 2-16:1) + CDP  (endoplasmic reticulum membrane)
   Genes: DGK1
   Evidence: PMID 22345606

660. CDP-diacylglycerol synthase (1-16:0, 2-16:1), ER membrane, EC 2.7.7.41
   H+ + phosphatidate (1-16:0, 2-16:1) + CTP ⇌ diphosphate + CDP-diacylglycerol (1-16:0, 2-16:1)  (endoplasmic reticulum membrane)
   Genes: CDS1
   Evidence: PMID 22345606

661. PS synthase (1-16:0, 2-16:1), ER membrane, EC 2.7.8.8
   CDP-diacylglycerol (1-16:0, 2-16:1) + L-serine → H+ + CMP + phosphatidyl-L-serine (1-16:0, 2-16:1)  (endoplasmic reticulum membrane)
   Genes: CHO1
   Evidence: PMID 22345606

662. isa phosphatidyl-L-serine for PS (1-16:0, 2-16:1)
   phosphatidyl-L-serine (1-16:0, 2-16:1) → 0.655172 phosphatidyl-L-serine  (endoplasmic reticulum membrane)

663. PI synthase (1-16:0, 2-16:1), ER membrane, EC 2.7.8.11
   CDP-diacylglycerol (1-16:0, 2-16:1) + myo-inositol → H+ + CMP + 1-phosphatidyl-1D-myo-inositol (1-16:0, 2-16:1)  (endoplasmic reticulum membrane)
   Genes: PIS1
   Evidence: PMID 22345606

664. ethanolaminephosphotransferase (1-16:0, 2-16:1), ER membrane, EC 2.7.8.1, 2.7.8.2
   diglyceride (1-16:0, 2-16:1) + CDP-ethanolamine → H+ + CMP + phosphatidylethanolamine (1-16:0, 2-16:1)  (endoplasmic reticulum membrane)
   Genes: EPT1
   Evidence: PMID 22345606

665. PE methyltransferase (1-16:0, 2-16:1), ER membrane, EC 2.1.1.17, 2.1.1.71
   phosphatidylethanolamine (1-16:0, 2-16:1) + S-adenosyl-L-methionine → H+ + S-adenosyl-L-homocysteine + phosphatidyl-N-methylethanolamine (1-16:0, 2-16:1)  (endoplasmic reticulum membrane)
   Genes: CHO2 or OPI3
   Evidence: PMID 22345606

666. phosphatidyl-N-methylethanolamine methyltransferase (1-16:0, 2-16:1), ER membrane, EC 2.1.1.17, 2.1.1.71
   S-adenosyl-L-methionine + phosphatidyl-N-methylethanolamine (1-16:0, 2-16:1) → H+ + S-adenosyl-L-homocysteine + phosphatidyl-N,N-dimethylethanolamine (1-16:0, 2-16:1)  (endoplasmic reticulum membrane)
   Genes: OPI3
   Evidence: PMID 22345606

667. phosphatidyl-N,N-dimethylethanolamine methyltransferase (1-16:0, 2-16:1), ER membrane, EC 2.1.1.17, 2.1.1.71
   S-adenosyl-L-methionine + phosphatidyl-N,N-dimethylethanolamine (1-16:0, 2-16:1) → H+ + S-adenosyl-L-homocysteine + phosphatidylcholine (1-16:0, 2-16:1)  (endoplasmic reticulum membrane)
   Genes: OPI3
   Evidence: PMID 22345606

668. PC phospholipase B (1-16:0, 2-16:1), ER membrane, EC 3.1.1.5
   H2O + phosphatidylcholine (1-16:0, 2-16:1) → H+ + palmitoleate + 1-acylglycerophosphocholine (16:0)  (endoplasmic reticulum membrane)
   Genes: NTE1
   Evidence: PMID 22345606

669. LPC phospholipase B (16:0), ER membrane, EC 3.1.1.5
   H2O + 1-acylglycerophosphocholine (16:0) → H+ + palmitate + sn-glycero-3-phosphocholine  (endoplasmic reticulum membrane)
   Genes: NTE1
   Evidence: PMID 22345606

670. fatty-acid--CoA ligase (hexadecanoate), ER membrane, EC 6.2.1.3
   CoA + ATP + palmitate ⇌ palmitoyl-CoA + AMP + diphosphate  (endoplasmic reticulum membrane)
   Genes: FAA4 or FAA1
   Evidence: PMID 22345606

671. palmitoyl-CoA desaturase (n-C16:0CoA -> n-C16:1CoA), ER membrane, EC 1.14.19.1
   H+ + palmitoyl-CoA + oxygen + NADH → 2 H2O + palmitoleoyl-CoA + NAD  (endoplasmic reticulum membrane)
   Genes: OLE1
   Evidence: PMID 22345606

672. diacylglycerol acyltransferase (1-16:0, 2-18:1, 3-16:1), ER membrane, EC 2.3.1.20, 2.3.1.22, 2.3.1.26
   palmitoleoyl-CoA + diglyceride (1-16:0, 2-18:1) → CoA + triglyceride (1-16:0, 2-18:1, 3-16:1)  (endoplasmic reticulum membrane)
   Genes: ARE1 or ARE2 or DGA1
   Evidence: PMID 22345606

673. diacylglycerol acyltransferase (1-18:0, 2-18:1, 3-16:1), ER membrane, EC 2.3.1.20, 2.3.1.22, 2.3.1.26
   palmitoleoyl-CoA + diglyceride (1-18:0, 2-18:1) → CoA + triglyceride (1-18:0, 2-18:1, 3-16:1)  (endoplasmic reticulum membrane)
   Genes: ARE1 or ARE2 or DGA1
   Evidence: PMID 22345606

674. diacylglycerol acyltransferase (1-18:1, 2-18:1, 3-16:1), ER membrane, EC 2.3.1.20, 2.3.1.22, 2.3.1.26
   palmitoleoyl-CoA + diglyceride (1-18:1, 2-18:1) → CoA + triglyceride (1-18:1, 2-18:1, 3-16:1)  (endoplasmic reticulum membrane)
   Genes: ARE1 or ARE2 or DGA1
   Evidence: PMID 22345606

675. glycerol-3-phosphate acyltransferase (16:0), ER membrane, EC 2.3.1.15, 2.3.1.42
   palmitoyl-CoA + glycerol 3-phosphate → CoA + 1-acyl-sn-glycerol 3-phosphate (16:0)  (endoplasmic reticulum membrane)
   Genes: SCT1 or GPT2
   Evidence: PMID 22345606

676. 1-acyl-sn-glycerol-3-phosphate acyltransferase (1-16:0, 2-18:1), ER membrane, EC 2.3.1.23, 2.3.1.51
   oleoyl-CoA + 1-acyl-sn-glycerol 3-phosphate (16:0) → CoA + phosphatidate (1-16:0, 2-18:1)  (endoplasmic reticulum membrane)
   Genes: SLC1 or ALE1
   Evidence: PMID 22345606

677. PA phosphatase (1-16:0, 2-18:1), ER membrane, EC 3.1.3.4
   H2O + phosphatidate (1-16:0, 2-18:1) → phosphate + diglyceride (1-16:0, 2-18:1)  (endoplasmic reticulum membrane)
   Genes: PAH1
   Evidence: PMID 22345606

678. diacylglycerol acyltransferase (1-16:0, 2-18:1, 3-16:0), ER membrane, EC 2.3.1.20, 2.3.1.22, 2.3.1.26
   palmitoyl-CoA + diglyceride (1-16:0, 2-18:1) → CoA + triglyceride (1-16:0, 2-18:1, 3-16:0)  (endoplasmic reticulum membrane)
   Genes: ARE1 or ARE2 or DGA1
   Evidence: PMID 22345606

679. isa triglyceride for TAG (1-16:0, 2-18:1, 3-16:0)
   triglyceride (1-16:0, 2-18:1, 3-16:0) → 0.654321 triglyceride  (endoplasmic reticulum membrane)

680. diacylglycerol acyltransferase (1-16:0, 2-18:1, 3-18:0), ER membrane, EC 2.3.1.20, 2.3.1.22, 2.3.1.26
   stearoyl-CoA + diglyceride (1-16:0, 2-18:1) → CoA + triglyceride (1-16:0, 2-18:1, 3-18:0)  (endoplasmic reticulum membrane)
   Genes: ARE1 or ARE2 or DGA1
   Evidence: PMID 22345606

681. isa triglyceride for TAG (1-16:0, 2-18:1, 3-18:0)
   triglyceride (1-16:0, 2-18:1, 3-18:0) → 0.679012 triglyceride  (endoplasmic reticulum membrane)

682. diacylglycerol acyltransferase (1-16:0, 2-18:1, 3-18:1), ER membrane, EC 2.3.1.20, 2.3.1.22, 2.3.1.26
   oleoyl-CoA + diglyceride (1-16:0, 2-18:1) → CoA + triglyceride (1-16:0, 2-18:1, 3-18:1)  (endoplasmic reticulum membrane)
   Genes: ARE1 or ARE2 or DGA1
   Evidence: PMID 22345606

683. DAG kinase (1-16:0, 2-18:1), ER membrane, EC 2.7.1.174
   diglyceride (1-16:0, 2-18:1) + CTP → H+ + phosphatidate (1-16:0, 2-18:1) + CDP  (endoplasmic reticulum membrane)
   Genes: DGK1
   Evidence: PMID 22345606

684. CDP-diacylglycerol synthase (1-16:0, 2-18:1), ER membrane, EC 2.7.7.41
   H+ + phosphatidate (1-16:0, 2-18:1) + CTP ⇌ diphosphate + CDP-diacylglycerol (1-16:0, 2-18:1)  (endoplasmic reticulum membrane)
   Genes: CDS1
   Evidence: PMID 22345606

685. PS synthase (1-16:0, 2-18:1), ER membrane, EC 2.7.8.8
   CDP-diacylglycerol (1-16:0, 2-18:1) + L-serine → H+ + CMP + phosphatidyl-L-serine (1-16:0, 2-18:1)  (endoplasmic reticulum membrane)
   Genes: CHO1
   Evidence: PMID 22345606

686. isa phosphatidyl-L-serine for PS (1-16:0, 2-18:1)
   phosphatidyl-L-serine (1-16:0, 2-18:1) → 0.689655 phosphatidyl-L-serine  (endoplasmic reticulum membrane)

687. PI synthase (1-16:0, 2-18:1), ER membrane, EC 2.7.8.11
   CDP-diacylglycerol (1-16:0, 2-18:1) + myo-inositol → H+ + CMP + 1-phosphatidyl-1D-myo-inositol (1-16:0, 2-18:1)  (endoplasmic reticulum membrane)
   Genes: PIS1
   Evidence: PMID 22345606

688. ethanolaminephosphotransferase (1-16:0, 2-18:1), ER membrane, EC 2.7.8.1, 2.7.8.2
   diglyceride (1-16:0, 2-18:1) + CDP-ethanolamine → H+ + CMP + phosphatidylethanolamine (1-16:0, 2-18:1)  (endoplasmic reticulum membrane)
   Genes: EPT1
   Evidence: PMID 22345606

689. PE methyltransferase (1-16:0, 2-18:1), ER membrane, EC 2.1.1.17, 2.1.1.71
   S-adenosyl-L-methionine + phosphatidylethanolamine (1-16:0, 2-18:1) → H+ + S-adenosyl-L-homocysteine + phosphatidyl-N-methylethanolamine (1-16:0, 2-18:1)  (endoplasmic reticulum membrane)
   Genes: CHO2 or OPI3
   Evidence: PMID 22345606

690. phosphatidyl-N-methylethanolamine methyltransferase (1-16:0, 2-18:1), ER membrane, EC 2.1.1.17, 2.1.1.71
   S-adenosyl-L-methionine + phosphatidyl-N-methylethanolamine (1-16:0, 2-18:1) → H+ + S-adenosyl-L-homocysteine + phosphatidyl-N,N-dimethylethanolamine (1-16:0, 2-18:1)  (endoplasmic reticulum membrane)
   Genes: OPI3
   Evidence: PMID 22345606

691. phosphatidyl-N,N-dimethylethanolamine methyltransferase (1-16:0, 2-18:1), ER membrane, EC 2.1.1.17, 2.1.1.71
   S-adenosyl-L-methionine + phosphatidyl-N,N-dimethylethanolamine (1-16:0, 2-18:1) → H+ + S-adenosyl-L-homocysteine + phosphatidylcholine (1-16:0, 2-18:1)  (endoplasmic reticulum membrane)
   Genes: OPI3
   Evidence: PMID 22345606

692. PC phospholipase B (1-16:0, 2-18:1), ER membrane, EC 3.1.1.5
   H2O + phosphatidylcholine (1-16:0, 2-18:1) → H+ + oleate + 1-acylglycerophosphocholine (16:0)  (endoplasmic reticulum membrane)
   Genes: NTE1
   Evidence: PMID 22345606

693. isa phosphatidylcholine for PC (1-16:0, 2-18:1)
   phosphatidylcholine (1-16:0, 2-18:1) → 0.7 phosphatidylcholine  (endoplasmic reticulum membrane)

694. isa phosphatidylethanolamine for PE (1-16:0, 2-18:1)
   phosphatidylethanolamine (1-16:0, 2-18:1) → 0.684211 phosphatidylethanolamine  (endoplasmic reticulum membrane)

695. cholinephosphotransferase (1-16:0, 2-18:1), ER membrane, EC 2.7.8.1, 2.7.8.2
   diglyceride (1-16:0, 2-18:1) + CDP-choline → H+ + CMP + phosphatidylcholine (1-16:0, 2-18:1)  (endoplasmic reticulum membrane)
   Genes: EPT1 or CPT1
   Evidence: PMID 22345606

696. dihydroxyacetone phosphate acyltransferase (16:0), ER membrane, EC 2.3.1.15, 2.3.1.42
   palmitoyl-CoA + dihydroxyacetone phosphate → CoA + acylglycerone phosphate (16:0)  (endoplasmic reticulum membrane)
   Genes: SCT1 or GPT2
   Evidence: PMID 22345606

697. acyl dhap reductase (16:0), ER membrane, EC 1.1.1.101
   H+ + NADPH + acylglycerone phosphate (16:0) → NADP(+) + 1-acyl-sn-glycerol 3-phosphate (16:0)  (endoplasmic reticulum membrane)
   Genes: AYR1
   Evidence: PMID 22345606

698. diacylglycerol acyltransferase (1-18:0, 2-18:1, 3-16:0), ER membrane, EC 2.3.1.20, 2.3.1.22, 2.3.1.26
   palmitoyl-CoA + diglyceride (1-18:0, 2-18:1) → CoA + triglyceride (1-18:0, 2-18:1, 3-16:0)  (endoplasmic reticulum membrane)
   Genes: ARE1 or ARE2 or DGA1
   Evidence: PMID 22345606

699. isa triglyceride for TAG (1-18:0, 2-18:1, 3-16:0)
   triglyceride (1-18:0, 2-18:1, 3-16:0) → 0.679012 triglyceride  (endoplasmic reticulum membrane)

700. diacylglycerol acyltransferase (1-18:1, 2-18:1, 3-16:0), ER membrane, EC 2.3.1.20, 2.3.1.22, 2.3.1.26
   palmitoyl-CoA + diglyceride (1-18:1, 2-18:1) → CoA + triglyceride (1-18:1, 2-18:1, 3-16:0)  (endoplasmic reticulum membrane)
   Genes: ARE1 or ARE2 or DGA1
   Evidence: PMID 22345606

701. isa triglyceride for TAG (1-18:1, 2-18:1, 3-16:0)
   triglyceride (1-18:1, 2-18:1, 3-16:0) → 0.679012 triglyceride  (endoplasmic reticulum membrane)

702. isa phosphatidylcholine for PC (1-16:0, 2-16:1)
   phosphatidylcholine (1-16:0, 2-16:1) → 0.666667 phosphatidylcholine  (endoplasmic reticulum membrane)

703. isa phosphatidylethanolamine for PE (1-16:0, 2-16:1)
   phosphatidylethanolamine (1-16:0, 2-16:1) → 0.649123 phosphatidylethanolamine  (endoplasmic reticulum membrane)

704. cholinephosphotransferase (1-16:0, 2-16:1), ER membrane, EC 2.7.8.1, 2.7.8.2
   diglyceride (1-16:0, 2-16:1) + CDP-choline → H+ + CMP + phosphatidylcholine (1-16:0, 2-16:1)  (endoplasmic reticulum membrane)
   Genes: EPT1 or CPT1
   Evidence: PMID 22345606

705. isa phosphatidylcholine for PC (1-18:0, 2-16:1)
   phosphatidylcholine (1-18:0, 2-16:1) → 0.7 phosphatidylcholine  (endoplasmic reticulum membrane)

706. isa phosphatidylethanolamine for PE (1-18:0, 2-16:1)
   phosphatidylethanolamine (1-18:0, 2-16:1) → 0.684211 phosphatidylethanolamine  (endoplasmic reticulum membrane)

707. cholinephosphotransferase (1-18:0, 2-16:1), ER membrane, EC 2.7.8.1, 2.7.8.2
   diglyceride (1-18:0, 2-16:1) + CDP-choline → H+ + CMP + phosphatidylcholine (1-18:0, 2-16:1)  (endoplasmic reticulum membrane)
   Genes: EPT1 or CPT1
   Evidence: PMID 22345606

708. 1-acyl-sn-glycerol-3-phosphate acyltransferase (1-18:0, 2-18:1), ER membrane, EC 2.3.1.23, 2.3.1.51
   oleoyl-CoA + 1-acyl-sn-glycerol 3-phosphate (18:0) → CoA + phosphatidate (1-18:0, 2-18:1)  (endoplasmic reticulum membrane)
   Genes: SLC1 or ALE1
   Evidence: PMID 22345606

709. PA phosphatase (1-18:0, 2-18:1), ER membrane, EC 3.1.3.4
   H2O + phosphatidate (1-18:0, 2-18:1) → phosphate + diglyceride (1-18:0, 2-18:1)  (endoplasmic reticulum membrane)
   Genes: PAH1
   Evidence: PMID 22345606

710. diacylglycerol acyltransferase (1-18:0, 2-18:1, 3-18:0), ER membrane, EC 2.3.1.20, 2.3.1.22, 2.3.1.26
   stearoyl-CoA + diglyceride (1-18:0, 2-18:1) → CoA + triglyceride (1-18:0, 2-18:1, 3-18:0)  (endoplasmic reticulum membrane)
   Genes: ARE1 or ARE2 or DGA1
   Evidence: PMID 22345606

711. isa triglyceride for TAG (1-18:0, 2-18:1, 3-18:0)
   triglyceride (1-18:0, 2-18:1, 3-18:0) → 0.703704 triglyceride  (endoplasmic reticulum membrane)

712. diacylglycerol acyltransferase (1-18:0, 2-18:1, 3-18:1), ER membrane, EC 2.3.1.20, 2.3.1.22, 2.3.1.26
   oleoyl-CoA + diglyceride (1-18:0, 2-18:1) → CoA + triglyceride (1-18:0, 2-18:1, 3-18:1)  (endoplasmic reticulum membrane)
   Genes: ARE1 or ARE2 or DGA1
   Evidence: PMID 22345606

713. DAG kinase (1-18:0, 2-18:1), ER membrane, EC 2.7.1.174
   diglyceride (1-18:0, 2-18:1) + CTP → H+ + phosphatidate (1-18:0, 2-18:1) + CDP  (endoplasmic reticulum membrane)
   Genes: DGK1
   Evidence: PMID 22345606

714. CDP-diacylglycerol synthase (1-18:0, 2-18:1), ER membrane, EC 2.7.7.41
   H+ + phosphatidate (1-18:0, 2-18:1) + CTP ⇌ diphosphate + CDP-diacylglycerol (1-18:0, 2-18:1)  (endoplasmic reticulum membrane)
   Genes: CDS1
   Evidence: PMID 22345606

715. PS synthase (1-18:0, 2-18:1), ER membrane, EC 2.7.8.8
   CDP-diacylglycerol (1-18:0, 2-18:1) + L-serine → H+ + CMP + phosphatidyl-L-serine (1-18:0, 2-18:1)  (endoplasmic reticulum membrane)
   Genes: CHO1
   Evidence: PMID 22345606

716. isa phosphatidyl-L-serine for PS (1-18:0, 2-18:1)
   phosphatidyl-L-serine (1-18:0, 2-18:1) → 0.724138 phosphatidyl-L-serine  (endoplasmic reticulum membrane)

717. PI synthase (1-18:0, 2-18:1), ER membrane, EC 2.7.8.11
   CDP-diacylglycerol (1-18:0, 2-18:1) + myo-inositol → H+ + CMP + 1-phosphatidyl-1D-myo-inositol (1-18:0, 2-18:1)  (endoplasmic reticulum membrane)
   Genes: PIS1
   Evidence: PMID 22345606

718. lysoPI acyltransferase (1-18:0, 2-18:1), ER membrane, EC 2.3.-.-
   stearoyl-CoA + sn-2-acyl-1-lysophosphatidylinositol (18:1) ⇌ CoA + 1-phosphatidyl-1D-myo-inositol (1-18:0, 2-18:1)  (endoplasmic reticulum membrane)
   Genes: CST26
   Evidence: PMID 22345606

719. ethanolaminephosphotransferase (1-18:0, 2-18:1), ER membrane, EC 2.7.8.1, 2.7.8.2
   diglyceride (1-18:0, 2-18:1) + CDP-ethanolamine → H+ + CMP + phosphatidylethanolamine (1-18:0, 2-18:1)  (endoplasmic reticulum membrane)
   Genes: EPT1
   Evidence: PMID 22345606

720. PE methyltransferase (1-18:0, 2-18:1), ER membrane, EC 2.1.1.17, 2.1.1.71
   S-adenosyl-L-methionine + phosphatidylethanolamine (1-18:0, 2-18:1) → H+ + S-adenosyl-L-homocysteine + phosphatidyl-N-methylethanolamine (1-18:0, 2-18:1)  (endoplasmic reticulum membrane)
   Genes: CHO2 or OPI3
   Evidence: PMID 22345606

721. phosphatidyl-N-methylethanolamine methyltransferase (1-18:0, 2-18:1), ER membrane, EC 2.1.1.17, 2.1.1.71
   S-adenosyl-L-methionine + phosphatidyl-N-methylethanolamine (1-18:0, 2-18:1) → H+ + S-adenosyl-L-homocysteine + phosphatidyl-N,N-dimethylethanolamine (1-18:0, 2-18:1)  (endoplasmic reticulum membrane)
   Genes: OPI3
   Evidence: PMID 22345606

722. phosphatidyl-N,N-dimethylethanolamine methyltransferase (1-18:0, 2-18:1), ER membrane, EC 2.1.1.17, 2.1.1.71
   S-adenosyl-L-methionine + phosphatidyl-N,N-dimethylethanolamine (1-18:0, 2-18:1) → H+ + S-adenosyl-L-homocysteine + phosphatidylcholine (1-18:0, 2-18:1)  (endoplasmic reticulum membrane)
   Genes: OPI3
   Evidence: PMID 22345606

723. PC phospholipase B (1-18:0, 2-18:1), ER membrane, EC 3.1.1.5
   H2O + phosphatidylcholine (1-18:0, 2-18:1) → H+ + oleate + 1-acylglycerophosphocholine (18:0)  (endoplasmic reticulum membrane)
   Genes: NTE1
   Evidence: PMID 22345606

724. isa phosphatidylcholine for PC (1-18:0, 2-18:1)
   phosphatidylcholine (1-18:0, 2-18:1) → 0.733333 phosphatidylcholine  (endoplasmic reticulum membrane)

725. isa phosphatidylethanolamine for PE (1-18:0, 2-18:1)
   phosphatidylethanolamine (1-18:0, 2-18:1) → 0.719298 phosphatidylethanolamine  (endoplasmic reticulum membrane)

726. cholinephosphotransferase (1-18:0, 2-18:1), ER membrane, EC 2.7.8.1, 2.7.8.2
   diglyceride (1-18:0, 2-18:1) + CDP-choline → H+ + CMP + phosphatidylcholine (1-18:0, 2-18:1)  (endoplasmic reticulum membrane)
   Genes: EPT1 or CPT1
   Evidence: PMID 22345606

727. dihydroxyacetone phosphate acyltransferase (18:0), ER membrane, EC 2.3.1.15, 2.3.1.42
   stearoyl-CoA + dihydroxyacetone phosphate → CoA + acylglycerone phosphate (18:0)  (endoplasmic reticulum membrane)
   Genes: GPT2
   Evidence: PMID 22345606

728. acyl dhap reductase (18:0), ER membrane, EC 1.1.1.101
   H+ + NADPH + acylglycerone phosphate (18:0) → NADP(+) + 1-acyl-sn-glycerol 3-phosphate (18:0)  (endoplasmic reticulum membrane)
   Genes: AYR1
   Evidence: PMID 22345606

729. diacylglycerol acyltransferase (1-18:1, 2-16:1, 3-18:0), ER membrane, EC 2.3.1.20, 2.3.1.22, 2.3.1.26
   stearoyl-CoA + diglyceride (1-18:1, 2-16:1) → CoA + triglyceride (1-18:1, 2-16:1, 3-18:0)  (endoplasmic reticulum membrane)
   Genes: ARE1 or ARE2 or DGA1
   Evidence: PMID 22345606

730. isa triglyceride for TAG (1-18:1, 2-16:1, 3-18:0)
   triglyceride (1-18:1, 2-16:1, 3-18:0) → 0.679012 triglyceride  (endoplasmic reticulum membrane)

731. diacylglycerol acyltransferase (1-18:1, 2-18:1, 3-18:0), ER membrane, EC 2.3.1.20, 2.3.1.22, 2.3.1.26
   stearoyl-CoA + diglyceride (1-18:1, 2-18:1) → CoA + triglyceride (1-18:1, 2-18:1, 3-18:0)  (endoplasmic reticulum membrane)
   Genes: ARE1 or ARE2 or DGA1
   Evidence: PMID 22345606

732. isa triglyceride for TAG (1-18:1, 2-18:1, 3-18:0)
   triglyceride (1-18:1, 2-18:1, 3-18:0) → 0.703704 triglyceride  (endoplasmic reticulum membrane)

733. LPC phospholipase B (18:1), ER membrane, EC 3.1.1.5
   H2O + 1-acylglycerophosphocholine (18:1) → H+ + oleate + sn-glycero-3-phosphocholine  (endoplasmic reticulum membrane)
   Genes: NTE1
   Evidence: PMID 22345606

734. diacylglycerol acyltransferase (1-18:1, 2-16:1, 3-18:1), ER membrane, EC 2.3.1.20, 2.3.1.22, 2.3.1.26
   oleoyl-CoA + diglyceride (1-18:1, 2-16:1) → CoA + triglyceride (1-18:1, 2-16:1, 3-18:1)  (endoplasmic reticulum membrane)
   Genes: ARE1 or ARE2 or DGA1
   Evidence: PMID 22345606

735. DAG kinase (1-18:1, 2-16:1), ER membrane, EC 2.7.1.174
   diglyceride (1-18:1, 2-16:1) + CTP → H+ + phosphatidate (1-18:1, 2-16:1) + CDP  (endoplasmic reticulum membrane)
   Genes: DGK1
   Evidence: PMID 22345606

736. CDP-diacylglycerol synthase (1-18:1, 2-16:1), ER membrane, EC 2.7.7.41
   H+ + phosphatidate (1-18:1, 2-16:1) + CTP ⇌ diphosphate + CDP-diacylglycerol (1-18:1, 2-16:1)  (endoplasmic reticulum membrane)
   Genes: CDS1
   Evidence: PMID 22345606

737. PS synthase (1-18:1, 2-16:1), ER membrane, EC 2.7.8.8
   CDP-diacylglycerol (1-18:1, 2-16:1) + L-serine → H+ + CMP + phosphatidyl-L-serine (1-18:1, 2-16:1)  (endoplasmic reticulum membrane)
   Genes: CHO1
   Evidence: PMID 22345606

738. isa phosphatidyl-L-serine for PS (1-18:1, 2-16:1)
   phosphatidyl-L-serine (1-18:1, 2-16:1) → 0.689655 phosphatidyl-L-serine  (endoplasmic reticulum membrane)

739. PI synthase (1-18:1, 2-16:1), ER membrane, EC 2.7.8.11
   CDP-diacylglycerol (1-18:1, 2-16:1) + myo-inositol → H+ + CMP + 1-phosphatidyl-1D-myo-inositol (1-18:1, 2-16:1)  (endoplasmic reticulum membrane)
   Genes: PIS1
   Evidence: PMID 22345606

740. ethanolaminephosphotransferase (1-18:1, 2-16:1), ER membrane, EC 2.7.8.1, 2.7.8.2
   diglyceride (1-18:1, 2-16:1) + CDP-ethanolamine → H+ + CMP + phosphatidylethanolamine (1-18:1, 2-16:1)  (endoplasmic reticulum membrane)
   Genes: EPT1
   Evidence: PMID 22345606

741. PE methyltransferase (1-18:1, 2-16:1), ER membrane, EC 2.1.1.17, 2.1.1.71
   S-adenosyl-L-methionine + phosphatidylethanolamine (1-18:1, 2-16:1) → H+ + S-adenosyl-L-homocysteine + phosphatidyl-N-methylethanolamine (1-18:1, 2-16:1)  (endoplasmic reticulum membrane)
   Genes: CHO2 or OPI3
   Evidence: PMID 22345606

742. phosphatidyl-N-methylethanolamine methyltransferase (1-18:1, 2-16:1), ER membrane, EC 2.1.1.17, 2.1.1.71
   S-adenosyl-L-methionine + phosphatidyl-N-methylethanolamine (1-18:1, 2-16:1) → H+ + S-adenosyl-L-homocysteine + phosphatidyl-N,N-dimethylethanolamine (1-18:1, 2-16:1)  (endoplasmic reticulum membrane)
   Genes: OPI3
   Evidence: PMID 22345606

743. phosphatidyl-N,N-dimethylethanolamine methyltransferase (1-18:1, 2-16:1), ER membrane, EC 2.1.1.17, 2.1.1.71
   S-adenosyl-L-methionine + phosphatidyl-N,N-dimethylethanolamine (1-18:1, 2-16:1) → H+ + S-adenosyl-L-homocysteine + phosphatidylcholine (1-18:1, 2-16:1)  (endoplasmic reticulum membrane)
   Genes: OPI3
   Evidence: PMID 22345606

744. PC phospholipase B (1-18:1, 2-16:1), ER membrane, EC 3.1.1.5
   H2O + phosphatidylcholine (1-18:1, 2-16:1) → H+ + palmitoleate + 1-acylglycerophosphocholine (18:1)  (endoplasmic reticulum membrane)
   Genes: NTE1
   Evidence: PMID 22345606

745. isa phosphatidylcholine for PC (1-18:1, 2-16:1)
   phosphatidylcholine (1-18:1, 2-16:1) → 0.7 phosphatidylcholine  (endoplasmic reticulum membrane)

746. isa phosphatidylethanolamine for PE (1-18:1, 2-16:1)
   phosphatidylethanolamine (1-18:1, 2-16:1) → 0.684211 phosphatidylethanolamine  (endoplasmic reticulum membrane)

747. cholinephosphotransferase (1-18:1, 2-16:1), ER membrane, EC 2.7.8.1, 2.7.8.2
   diglyceride (1-18:1, 2-16:1) + CDP-choline → H+ + CMP + phosphatidylcholine (1-18:1, 2-16:1)  (endoplasmic reticulum membrane)
   Genes: EPT1 or CPT1
   Evidence: PMID 22345606

748. 1-acyl-sn-glycerol-3-phosphate acyltransferase (1-18:1, 2-18:1), ER membrane, EC 2.3.1.23, 2.3.1.51
   oleoyl-CoA + 1-acyl-sn-glycerol 3-phosphate (18:1) → CoA + phosphatidate (1-18:1, 2-18:1)  (endoplasmic reticulum membrane)
   Genes: SLC1 or ALE1
   Evidence: PMID 22345606

749. PA phosphatase (1-18:1, 2-18:1), ER membrane, EC 3.1.3.4
   H2O + phosphatidate (1-18:1, 2-18:1) → phosphate + diglyceride (1-18:1, 2-18:1)  (endoplasmic reticulum membrane)
   Genes: PAH1
   Evidence: PMID 22345606

750. diacylglycerol acyltransferase (1-18:1, 2-18:1, 3-18:1), ER membrane, EC 2.3.1.20, 2.3.1.22, 2.3.1.26
   oleoyl-CoA + diglyceride (1-18:1, 2-18:1) → CoA + triglyceride (1-18:1, 2-18:1, 3-18:1)  (endoplasmic reticulum membrane)
   Genes: ARE1 or ARE2 or DGA1
   Evidence: PMID 22345606

751. DAG kinase (1-18:1, 2-18:1), ER membrane, EC 2.7.1.174
   diglyceride (1-18:1, 2-18:1) + CTP → H+ + phosphatidate (1-18:1, 2-18:1) + CDP  (endoplasmic reticulum membrane)
   Genes: DGK1
   Evidence: PMID 22345606

752. CDP-diacylglycerol synthase (1-18:1, 2-18:1), ER membrane, EC 2.7.7.41
   H+ + phosphatidate (1-18:1, 2-18:1) + CTP ⇌ diphosphate + CDP-diacylglycerol (1-18:1, 2-18:1)  (endoplasmic reticulum membrane)
   Genes: CDS1
   Evidence: PMID 22345606

753. PS synthase (1-18:1, 2-18:1), ER membrane, EC 2.7.8.8
   CDP-diacylglycerol (1-18:1, 2-18:1) + L-serine → H+ + CMP + phosphatidyl-L-serine (1-18:1, 2-18:1)  (endoplasmic reticulum membrane)
   Genes: CHO1
   Evidence: PMID 22345606

754. isa phosphatidyl-L-serine for PS (1-18:1, 2-18:1)
   phosphatidyl-L-serine (1-18:1, 2-18:1) → 0.724138 phosphatidyl-L-serine  (endoplasmic reticulum membrane)

755. PI synthase (1-18:1, 2-18:1), ER membrane, EC 2.7.8.11
   CDP-diacylglycerol (1-18:1, 2-18:1) + myo-inositol → H+ + CMP + 1-phosphatidyl-1D-myo-inositol (1-18:1, 2-18:1)  (endoplasmic reticulum membrane)
   Genes: PIS1
   Evidence: PMID 22345606

756. ethanolaminephosphotransferase (1-18:1, 2-18:1), ER membrane, EC 2.7.8.1, 2.7.8.2
   diglyceride (1-18:1, 2-18:1) + CDP-ethanolamine → H+ + CMP + phosphatidylethanolamine (1-18:1, 2-18:1)  (endoplasmic reticulum membrane)
   Genes: EPT1
   Evidence: PMID 22345606

757. PE methyltransferase (1-18:1, 2-18:1), ER membrane, EC 2.1.1.17, 2.1.1.71
   S-adenosyl-L-methionine + phosphatidylethanolamine (1-18:1, 2-18:1) → H+ + S-adenosyl-L-homocysteine + phosphatidyl-N-methylethanolamine (1-18:1, 2-18:1)  (endoplasmic reticulum membrane)
   Genes: CHO2 or OPI3
   Evidence: PMID 22345606

758. phosphatidyl-N-methylethanolamine methyltransferase (1-18:1, 2-18:1), ER membrane, EC 2.1.1.17, 2.1.1.71
   S-adenosyl-L-methionine + phosphatidyl-N-methylethanolamine (1-18:1, 2-18:1) → H+ + S-adenosyl-L-homocysteine + phosphatidyl-N,N-dimethylethanolamine (1-18:1, 2-18:1)  (endoplasmic reticulum membrane)
   Genes: OPI3
   Evidence: PMID 22345606

759. phosphatidyl-N,N-dimethylethanolamine methyltransferase (1-18:1, 2-18:1), ER membrane, EC 2.1.1.17, 2.1.1.71
   S-adenosyl-L-methionine + phosphatidyl-N,N-dimethylethanolamine (1-18:1, 2-18:1) → H+ + S-adenosyl-L-homocysteine + phosphatidylcholine (1-18:1, 2-18:1)  (endoplasmic reticulum membrane)
   Genes: OPI3
   Evidence: PMID 22345606

760. PC phospholipase B (1-18:1, 2-18:1), ER membrane, EC 3.1.1.5
   H2O + phosphatidylcholine (1-18:1, 2-18:1) → H+ + oleate + 1-acylglycerophosphocholine (18:1)  (endoplasmic reticulum membrane)
   Genes: NTE1
   Evidence: PMID 22345606

761. isa phosphatidylcholine for PC (1-18:1, 2-18:1)
   phosphatidylcholine (1-18:1, 2-18:1) → 0.733333 phosphatidylcholine  (endoplasmic reticulum membrane)

762. isa phosphatidylethanolamine for PE (1-18:1, 2-18:1)
   phosphatidylethanolamine (1-18:1, 2-18:1) → 0.719298 phosphatidylethanolamine  (endoplasmic reticulum membrane)

763. cholinephosphotransferase (1-18:1, 2-18:1), ER membrane, EC 2.7.8.1, 2.7.8.2
   diglyceride (1-18:1, 2-18:1) + CDP-choline → H+ + CMP + phosphatidylcholine (1-18:1, 2-18:1)  (endoplasmic reticulum membrane)
   Genes: EPT1 or CPT1
   Evidence: PMID 22345606

764. dihydroxyacetone phosphate acyltransferase (18:1), ER membrane, EC 2.3.1.15, 2.3.1.42
   oleoyl-CoA + dihydroxyacetone phosphate → CoA + acylglycerone phosphate (18:1)  (endoplasmic reticulum membrane)
   Genes: GPT2
   Evidence: PMID 22345606

765. acyl dhap reductase (18:1), ER membrane, EC 1.1.1.101
   H+ + NADPH + acylglycerone phosphate (18:1) → NADP(+) + 1-acyl-sn-glycerol 3-phosphate (18:1)  (endoplasmic reticulum membrane)
   Genes: AYR1
   Evidence: PMID 22345606

766. fatty-acid--CoA ligase (tetradecanoate), ER membrane, EC 6.2.1.3
   CoA + ATP + myristate ⇌ myristoyl-CoA + AMP + diphosphate  (endoplasmic reticulum membrane)
   Genes: FAA4 or FAA1
   Evidence: PMID 22345606

767. fatty-acid--CoA ligase (dodecanoate), lipid particle, EC 6.2.1.3
   CoA + ATP + laurate ⇌ diphosphate + AMP + lauroyl-CoA  (lipid particle)
   Genes: FAA1
   Evidence: PMID 22345606

768. fatty-acid--CoA ligase (tetradecanoate), lipid particle, EC 6.2.1.3
   CoA + ATP + myristate ⇌ diphosphate + AMP + myristoyl-CoA  (lipid particle)
   Genes: FAA4 or FAA1
   Evidence: PMID 22345606

769. fatty-acid--CoA ligase (arachidate), cell envelope, EC 6.2.1.3
   ATP + CoA + arachidate ⇌ AMP + diphosphate + icosanoyl-CoA  (cell envelope)
   Genes: FAA3
   Evidence: PMID 22345606

770. fatty-acid--CoA ligase (behenate), cell envelope, EC 6.2.1.3
   ATP + CoA + behenate ⇌ AMP + diphosphate + docosanoyl-CoA  (cell envelope)
   Genes: FAA3
   Evidence: PMID 22345606

771. fatty-acid--CoA ligase (lignoceric acid), cell envelope, EC 6.2.1.3
   ATP + CoA + lignoceric acid ⇌ AMP + diphosphate + tetracosanoyl-CoA  (cell envelope)
   Genes: FAA3
   Evidence: PMID 22345606

772. fatty-acid--CoA ligase (cerotic acid), cell envelope, EC 6.2.1.3
   ATP + CoA + cerotic acid ⇌ AMP + diphosphate + hexacosanoyl-CoA  (cell envelope)
   Genes: FAA3
   Evidence: PMID 22345606

773. fatty-acid--CoA ligase (behenate), lipid particle
   CoA + ATP + behenate ⇌ diphosphate + AMP + docosanoyl-CoA  (lipid particle)
   Genes: FAT1
   Evidence: PMID 22345606

774. fatty-acid--CoA ligase (lignoceric acid), lipid particle
   CoA + ATP + lignoceric acid ⇌ diphosphate + AMP + tetracosanoyl-CoA  (lipid particle)
   Genes: FAT1
   Evidence: PMID 22345606

775. fatty-acid--CoA ligase (cerotic acid), lipid particle
   CoA + ATP + cerotic acid ⇌ diphosphate + AMP + hexacosanoyl-CoA  (lipid particle)
   Genes: FAT1
   Evidence: PMID 22345606

776. cis-aconitate(3-) to isocitrate, EC 4.2.1.3
   cis-aconitate + H2O ⇌ isocitrate  (cytoplasm)
   Genes: ACO1
   Evidence: PMID 15975908

777. CDP-diacylglycerol synthase (1-16:0, 2-16:1), mitochondrial membrane, EC 2.7.7.41
   phosphatidate (1-16:0, 2-16:1) + CTP + H+ ⇌ diphosphate + CDP-diacylglycerol (1-16:0, 2-16:1)  (mitochondrial membrane)
   Genes: CDS1
   Evidence: PMID 22345606

778. phosphatidylglycerolphosphate synthase (1-16:0, 2-16:1), mitochondrial membrane, EC 2.7.8.5
   CDP-diacylglycerol (1-16:0, 2-16:1) + glycerol 3-phosphate → H+ + CMP + 3-(3-sn-phosphatidyl)-sn-glycerol 1-phosphate (1-16:0, 2-16:1)  (mitochondrial membrane)
   Genes: PGS1
   Evidence: PMID 22345606

779. PGP phosphatase (1-16:0, 2-16:1), mitochondrial membrane, EC 3.1.3.27
   3-(3-sn-phosphatidyl)-sn-glycerol 1-phosphate (1-16:0, 2-16:1) + H2O → phosphatidylglycerol (1-16:0, 2-16:1) + phosphate  (mitochondrial membrane)
   Genes: GEP4
   Evidence: PMID 22345606